A KEGG organism pathway
Organism: Staphylococcus aureus subsp. aureus Mu50 (MRSA/VISA) (Prokaryotes > Bacteria > Bacilli > Staphylococcus)
Derived from the reference map by orthology, which does not show that the pathway is active here.

## Reaction sequence 1
Step 1: L-Valine <=> 3-Methyl-2-oxobutanoic acid. L-Valine + 2-Oxoglutarate <=> 3-Methyl-2-oxobutanoic acid + L-Glutamate (R01214, EC 2.6.1.42). Catalysed by branched-chain amino acid aminotransferase: ilvE (SAV0554).
Step 2: 3-Methyl-2-oxobutanoic acid => 2-Dehydropantoate. 5,10-Methylenetetrahydrofolate + 3-Methyl-2-oxobutanoic acid + H2O <=> Tetrahydrofolate + 2-Dehydropantoate (R01226, EC 2.1.2.11). Catalysed by 3-methyl-2-oxobutanoate hydroxymethyltransferase: panB (SAV2599).
Step 3: 2-Dehydropantoate <=> (R)-Pantoate. (R)-Pantoate + NADP+ <=> 2-Dehydropantoate + NADPH + H+ (R02472, EC 1.1.1.169). Catalysed by 2-dehydropantoate 2-reductase: SAV2443, SAV2600.
Step 4: New starting compound: L-Aspartate => beta-Alanine. L-Aspartate <=> beta-Alanine + CO2 (R00489, EC 4.1.1.11). Catalysed by aspartate 1-decarboxylase: panD (SAV2597).
Step 5: (R)-Pantoate + beta-Alanine => Pantothenate. ATP + (R)-Pantoate + beta-Alanine <=> AMP + Diphosphate + Pantothenate (R02473, EC 6.3.2.1). Catalysed by pantoate--beta-alanine ligase: panC (SAV2598).

## Reaction sequence 2
Step 1: Pantothenate => D-4'-Phosphopantothenate. ATP + Pantothenate <=> ADP + D-4'-Phosphopantothenate (R03018, EC 2.7.1.33). Catalysed by type II pantothenate kinase: SAV2130.
Step 2: D-4'-Phosphopantothenate => (R)-4'-Phosphopantothenoyl-L-cysteine. CTP + D-4'-Phosphopantothenate + L-Cysteine <=> CMP + Diphosphate + (R)-4'-Phosphopantothenoyl-L-cysteine (R04231, EC 6.3.2.5). Catalysed by phosphopantothenoylcysteine decarboxylase / phosphopantothenate---cysteine ligase: SAV1211.
Step 3: (R)-4'-Phosphopantothenoyl-L-cysteine => Pantetheine 4'-phosphate. (R)-4'-Phosphopantothenoyl-L-cysteine <=> Pantetheine 4'-phosphate + CO2 (R03269, EC 4.1.1.36). Catalysed by phosphopantothenoylcysteine decarboxylase / phosphopantothenate---cysteine ligase: SAV1211.
Step 4: Pantetheine 4'-phosphate <=> Dephospho-CoA. ATP + Pantetheine 4'-phosphate <=> Diphosphate + Dephospho-CoA (R03035, EC 2.7.7.3). Catalysed by pantetheine-phosphate adenylyltransferase: SAV1125.
Step 5: Dephospho-CoA => CoA. ATP + Dephospho-CoA <=> ADP + CoA (R00130, EC 2.7.1.24). Catalysed by dephospho-CoA kinase: SAV1688.

## Further reactions
* 3-Aminopropanal => beta-Alanine. 3-Aminopropanal + NAD+ + H2O <=> beta-Alanine + NADH + H+ (R00904, EC 1.2.1.3). Catalysed by aldehyde dehydrogenase (NAD+): aldA (SAV0167), SAV2122.
* CoA + Apo-[acyl-carrier protein] => Acyl-carrier protein + Adenosine 3',5'-bisphosphate. CoA + Apo-[acyl-carrier protein] <=> Adenosine 3',5'-bisphosphate + Acyl-carrier protein (R01625, EC 2.7.8.7). Catalysed by holo-[acyl-carrier protein] synthase: dpj (SAV2071).
* Pyruvate => (S)-2-Acetolactate. (S)-2-Acetolactate + CO2 <=> 2 Pyruvate (R00226, EC 2.2.1.6). Catalysed by acetolactate synthase I/II/III large subunit: ilvB (SAV2054), alsS (SAV2207); acetolactate synthase I/III small subunit: SAV2055.
* (S)-2-Acetolactate => (R)-2,3-Dihydroxy-3-methylbutanoate. (R)-2,3-Dihydroxy-3-methylbutanoate + NADP+ <=> (S)-2-Acetolactate + NADPH + H+ (R04439, EC 1.1.1.86). Catalysed by ketol-acid reductoisomerase: ilvC (SAV2056).
* (R)-2,3-Dihydroxy-3-methylbutanoate => 3-Methyl-2-oxobutanoic acid. (R)-2,3-Dihydroxy-3-methylbutanoate <=> 3-Methyl-2-oxobutanoic acid + H2O (R04441, EC 4.2.1.9). Catalysed by dihydroxy-acid dehydratase: ilvD (SAV2053).
* Pantetheine => Pantetheine 4'-phosphate. ATP + Pantetheine <=> ADP + Pantetheine 4'-phosphate (R02971, EC 2.7.1.33). Catalysed by type II pantothenate kinase: SAV2130.
* N-((R)-Pantothenoyl)-L-cysteine => (R)-4'-Phosphopantothenoyl-L-cysteine. ATP + N-((R)-Pantothenoyl)-L-cysteine <=> ADP + (R)-4'-Phosphopantothenoyl-L-cysteine (R04391, EC 2.7.1.33). Catalysed by type II pantothenate kinase: SAV2130.

This pathway is Pantothenate and CoA biosynthesis - Staphylococcus aureus subsp. aureus Mu50 (MRSA/VISA).
KEGG pathway sav00770
Class: Metabolism > Metabolism of cofactors and vitamins

## Modules complete in this genome
* Valine/isoleucine biosynthesis, pyruvate => valine / 2-oxobutanoate => isoleucine (M00019)
* Pantothenate biosynthesis, valine/L-aspartate => pantothenate (M00119)
* Coenzyme A biosynthesis, pantothenate => CoA (M00120)
